Gut microbiome atlas model msp_0327: Methane metabolism
Organism: [Bacteroides] sp. CAG:545 (metagenomic species pangenome msp_0327)
4 reactions.
The model file names no subsystems; reactions are grouped by the subsystem or pathway that their identifiers have in BiGG, VMH, KEGG or MetaCyc, so a group may be only a fragment of its pathway.

- ATP + D-fructose-6-phosphate => ADP + D-fructose-1,6-bisphosphate in the cytosol. ATP:D-fructose-6-phosphate 1-phosphotransferase (EC 2.7.1.11), no gene assigned.
- D-fructose-1,6-bisphosphate <=> Glycerone-phosphate + Glyceraldehyde3-phosphate in the cytosol. D-Fructose-1,6-bisphosphate D-glyceraldehyde-3-phosphate-lyase (EC 4.1.2.13), no gene assigned.
- Coenzyme F420 + H2 => Reduced coenzyme F420 in the cytosol. Hydrogen:(acceptor) oxidoreductase (EC 1.12.98.1), no gene assigned.
- H2O + Formylmethanofuran <=> Formate + Methanofuran in the cytosol. rxn07849 (EC 1.2.99.5), no gene assigned.